One subsystem of GCA_000012845.1 (dienerlab/2026_strain_course), a genome-scale metabolic model of an organism or community that the file does not name: 3 reactions and 1 gene.

1. 3-oxoadipate:NAD+ oxidoreductase, EC 1.3.1.32
   H+ + NADH + Maleylacetate → NAD + 3-Oxoadipate  (cytosol)
   Genes: CP000140_1_2118

2. 3-oxoadipate:NADP+ oxidoreductase, EC 1.3.1.32
   H+ + NADPH + Maleylacetate → NADP + 3-Oxoadipate  (cytosol)
   Genes: CP000140_1_2118

3. maleylacetate reductase, EC 1.3.1.32
   H+ + NADH + 5-Methylmaleylacetate → NAD + 2-Methyl-3-oxoadipate  (cytosol)
   Genes: CP000140_1_2118

Subsystem: 4-aminophenol degradation